Pathway: Oxidative phosphorylation - Flavobacterium psychrophilum V4-24
KEGG pathway fpw00190
Organism: Flavobacterium psychrophilum V4-24 (Prokaryotes > Bacteria > Bacteroidota > Flavobacterium)
Derived from the reference map by orthology, which does not show that the pathway is active here.
Only part of this genome's gene assignments is listed here.
Class: Metabolism > Energy metabolism

Reactions
Succinate + Quinone => Fumarate + Hydroquinone. Quinone + Succinate <=> Hydroquinone + Fumarate (R02164, EC 1.3.5.1). Catalysed by succinate dehydrogenase flavoprotein subunit: sdhA (IA04_00410); succinate dehydrogenase iron-sulfur subunit: IA04_00420; succinate dehydrogenase cytochrome b subunit: IA04_00405.
Ubiquinone + NADH + H+ => Ubiquinol + NAD+. Ubiquinone + NADH + H+ + 4 H+ <=> Ubiquinol + NAD+ + 4 H+ (R11945, EC 7.1.1.2). Catalysed by NADH-quinone oxidoreductase subunit A: IA04_10905; NADH-quinone oxidoreductase subunit B: IA04_10900; NADH-quinone oxidoreductase subunit C: IA04_10895; NADH-quinone oxidoreductase subunit D: IA04_10890; NADH-quinone oxidoreductase subunit E: IA04_10885; NADH-quinone oxidoreductase subunit F: IA04_10880; NADH-quinone oxidoreductase subunit G: IA04_10870; NADH-quinone oxidoreductase subunit H: IA04_10865; NADH-quinone oxidoreductase subunit I: IA04_10860; NADH-quinone oxidoreductase subunit J: IA04_10855; NADH-quinone oxidoreductase subunit K: IA04_10850; NADH-quinone oxidoreductase subunit L: IA04_10845; NADH-quinone oxidoreductase subunit M: IA04_10840; NADH-quinone oxidoreductase subunit N: IA04_10835.

Other genes on the map
IA04_04225: cytochrome oxidase subunit I [K00404; EC 7.1.1.9]
IA04_04470: polyphosphate kinase [K00937; EC 2.7.4.1]
IA04_01580: inorganic pyrophosphatase [K01507; EC 3.6.1.1]
IA04_12100: ATP synthase F0 subunit A [K02108]
IA04_12090: ATP F0F1 synthase subunit B [K02109]
IA04_12080: ATP F0F1 synthase subunit alpha [K02111; EC 7.1.2.2, 7.2.2.1]
IA04_00515: ATP synthase subunit beta [K02112; EC 7.1.2.2, 7.2.2.1]
IA04_10320: protoheme IX farnesyltransferase [K02257; EC 2.5.1.141]
IA04_07885: heme A synthase [K02259; EC 1.17.99.9]
IA04_01790: cytochrome C oxidase [K02274; EC 7.1.1.9]
IA04_01785: cytochrome C oxidase subunit II [K02275; EC 7.1.1.9]
IA04_10325: cytochrome oxidase subunit III [K02276; EC 7.1.1.9]
IA04_10330: cytochrome oxidase subunit III [K02276; EC 7.1.1.9]
IA04_09380: NADH dehydrogenase [K03885; EC 1.6.5.9]
IA04_05410: bifunctional cbb3-type cytochrome c oxidase subunit I/II [K15862; EC 7.1.1.9]

Modules complete in this genome
Cytochrome c oxidase, cbb3-type (M00156)
NADH:quinone oxidoreductase, prokaryotes (M00144)
Cytochrome c oxidase, prokaryotes (M00155)
F-type ATPase, prokaryotes and chloroplasts (M00157)
